Biotin metabolism in Acinetobacter calcoaceticus ANC 3811
Subsystem of AGORA2 Acinetobacter calcoaceticus ANC 3811, a genome-scale metabolic model of Acinetobacter calcoaceticus ANC 3811, version 2.01. It holds 15 reactions and 8 genes.

- L-alanine + H+ + Pimeloyl-CoA <-> 8-Amino-7-oxononanoate + CO2 + CoA in the cytosol. 8-amino-7-oxononanoate synthase (EC 2.3.1.47), no gene assigned.
- 8-Amino-7-oxononanoate + S-Adenosyl-L-methionine <-> S-Adenosyl-4-methylthio-2-oxobutanoate + 7,8-Diaminononanoate in the cytosol. adenosylmethionine-8-amino-7-oxononanoate transaminase (EC 2.6.1.62), encoded by 1217690.3.2308.peg.
- ATP + CO2 + 7,8-Diaminononanoate -> ADP + Dethiobiotin + 3 H+ + phosphate in the cytosol. dethiobiotin synthase (EC 6.3.3.3), encoded by 1217690.3.2305.peg.
- S-Adenosyl-L-methionine + Dethiobiotin + Sulfur -> Biotin + 5-Deoxyadenosine + H+ + L-methionine in the cytosol. Biotin synthase (EC 2.8.1.6), encoded by 1217690.3.1478.peg.
- Holocarboxylase (biotin covalent bound to Lys residue of apoC) + ATP + Bicarbonate -> ADP + Carboxybiotin-carboxyl-carrier protein + H+ + phosphate in the cytosol. biotin-carboxyl-carrier-protein:carbon-dioxide ligase (ADP-forming), encoded by unknown genes and (F935_RS04645 or F935_RS08885) and (F935_RS04640 or F935_RS08885)) or WP_016139715.1.
- S-Adenosyl-L-methionine + Malonyl-CoA -> S-Adenosyl-L-homocysteine + Malonyl-CoA methyl ester in the cytosol. Malonyl-CoA methyltransferase BioC (EC 2.1.1.197), no gene assigned.
- H+ + Malonyl-[acyl-carrier protein] + Malonyl-CoA methyl ester -> 3-ketoglutaryl-ACP methyl ester + CO2 + CoA in the cytosol. Malonyl-CoA condensation catalyzed by FabH, no gene assigned.
- 3-ketoglutaryl-ACP methyl ester + H+ + NADPH -> 3-hydroxyglutaryl-ACP methyl ester + NADP+ in the cytosol. 3-ketoacyl-ACP-reductase (FabG), no gene assigned.
- 3-hydroxyglutaryl-ACP methyl ester -> Enoylglutaryl-ACP methyl ester + H2O in the cytosol. 3-hydroxyacyl-ACP-dehydratase (FabZ), no gene assigned.
- Enoylglutaryl-ACP methyl ester + H+ + NADPH -> Glutaryl-ACP methyl ester + NADP+ in the cytosol. Enoyl-ACP-reductase (FabI), no gene assigned.
- Glutaryl-ACP methyl ester + H+ + Malonyl-[acyl-carrier protein] -> 3-ketopimeloyl-ACP methyl ester + acyl carrier protein + CO2 in the cytosol. Glutaryl-ACP condensation catalyzed by FabB or FabF, no gene assigned.
- 3-ketopimeloyl-ACP methyl ester + H+ + NADPH -> 3-hydroxypimeloyl-ACP methyl ester + NADP+ in the cytosol. 3-ketoacyl-ACP-reductase (FabG), no gene assigned.
- 3-hydroxypimeloyl-ACP methyl ester -> Enoylpimeloyl-ACP methyl ester + H2O in the cytosol. 3-hydroxyacyl-ACP-dehydratase (FabZ), no gene assigned.
- Enoylpimeloyl-ACP methyl ester + H+ + NADPH -> NADP+ + Pimeloyl-ACP methyl ester in the cytosol. Enoyl-ACP-reductase (FabI), no gene assigned.
- H2O + Pimeloyl-ACP methyl ester -> H+ + methanol + Pimeloyl-ACP in the cytosol. Cleavage of ester from pimeloyl-ACP methyl ester (BioH) (EC 3.1.1.85), encoded by 1217690.3.2309_4.peg.

Genes: 1217690.3.2308.peg, F935_RS04645, F935_RS08885, F935_RS04640, WP_016139715.1, 1217690.3.1478.peg, 1217690.3.2305.peg, 1217690.3.2309_4.peg